Homologous recombination - Klebsiella pneumoniae KCTC 2242
KEGG pathway kpo03440
Organism: Klebsiella pneumoniae KCTC 2242 (Prokaryotes > Bacteria > Enterobacteria > Klebsiella)
Genes are placed on KEGG's reference pathway by orthology. The organism may not use every step.
Only part of this genome's gene assignments is listed here.
Class: Genetic Information Processing > Replication and repair

Genes
KPN2242_20945: polynucleotide phosphorylase/polyadenylase [K00962; EC 2.7.7.8]
ruvC (KPN2242_14865): Holliday junction resolvase [K01159; EC 3.1.21.10]
KPN2242_00235: replicative DNA helicase [K02314; EC 5.6.2.3]
dnaG (KPN2242_20460): DNA primase [K02316; EC 2.7.7.101]
KPN2242_23895: DNA polymerase I [K02335; EC 2.7.7.7]
dnaE (KPN2242_03435): DNA polymerase III subunit alpha [K02337; EC 2.7.7.7]
KPN2242_23615: DNA polymerase III subunit beta [K02338; EC 2.7.7.7]
KPN2242_01410: DNA polymerase III subunit chi [K02339; EC 2.7.7.7]
holA (KPN2242_06235): DNA polymerase III subunit delta [K02340; EC 2.7.7.7]
KPN2242_08550: DNA polymerase III subunit delta' [K02341; EC 2.7.7.7]
KPN2242_03570: DNA polymerase III subunit epsilon [K02342; EC 2.7.7.7]
KPN2242_04665: DNA polymerase III subunits gamma and tau [K02343; EC 2.7.7.7]
KPN2242_02280: DNA polymerase III subunit psi [K02344; EC 2.7.7.7]
KPN2242_14775: DNA polymerase III subunit theta [K02345; EC 2.7.7.7]
KPN2242_09155: DNA topoisomerase III [K03169; EC 5.6.2.1]
ruvA (KPN2242_14860): holliday junction DNA helicase RuvA [K03550]
ruvB (KPN2242_14855): Holliday junction DNA helicase RuvB [K03551; EC 5.6.2.4]
recA (KPN2242_18115): recombination protein RecA [K03553]
recX (KPN2242_18110): regulatory protein [K03565]
recD (KPN2242_19090): exonuclease V subunit alpha [K03581; EC 3.1.11.5]
recB (KPN2242_19095): exonuclease V subunit beta [K03582; EC 3.1.11.5]
recC (KPN2242_19105): exonuclease V subunit gamma [K03583; EC 3.1.11.5]
recO (KPN2242_17520): DNA repair protein RecO (recombination protein O) [K03584]
recF (KPN2242_23610): DNA replication and repair protein RecF [K03629]
KPN2242_24585: ATP-dependent DNA helicase RecQ [K03654; EC 5.6.2.4]
KPN2242_23070: ATP-dependent DNA helicase RecG [K03655; EC 5.6.2.4]
uvrD (KPN2242_24560): DNA-dependent helicase II [K03657; EC 5.6.2.4]
KPN2242_24195: primosome assembly protein PriA [K04066; EC 5.6.2.4]
recR (KPN2242_04675): recombination protein RecR [K06187]
